Fructose and mannose metabolism in Cutibacterium acnes HL056PA1
Subsystem of AGORA2 Cutibacterium acnes HL056PA1, a genome-scale metabolic model of Cutibacterium acnes HL056PA1, version 2.01. It holds 19 reactions and 47 genes.

- D-Allose + ATP <=> ADP + D-Allose 6-phosphate + H+ in the cytosol. ATP:D-allose 6-phosphotransferase, encoded by WP_002520522.1.
- beta-D-Fructose 2-phosphate + H2O <=> D-Fructose + H+ + phosphate in the cytosol. D-Fructose 2-phosphate phosphatase, encoded by WP_032496928.1.
- ATP + D-Fructose => ADP + D-Fructose 6-phosphate + H+ in the cytosol. Hexokinase (D-Fructose:ATP) (EC 2.7.1.1, 2.7.1.4), no gene assigned. KEGG R00867; MetaNetX MNXR100614.
- ADP + D-Fructose 6-phosphate <=> AMP + D-Fructose 1,6-bisphosphate + H+ in the cytosol. ADP:D-fructose-6-phosphate 1-phosphotransferase, encoded by HMPREF9617_RS01660 or WP_002519790.1 or WP_002516803.1 or HMPREF9617_RS04805.
- D-Mannose 6-phosphate <=> D-Fructose 6-phosphate in the cytosol. Mannose-6-Phosphate Isomerase (EC 5.3.1.8), encoded by (HMPREF9617_RS09320 or HMPREF9617_RS00005 or HMPREF9617_RS01705) or (WP_002520050.1 or WP_002515893.1). KEGG R01819; MetaNetX MNXR101382.
- ATP + D-Fructose => ADP + D-Fructose 1-phosphate + H+ in the cytosol. Ketohexokinase (EC 2.7.1.3), encoded by HMPREF9617_RS00510. Rhea 18148; KEGG R00866; MetaNetX MNXR100936.
- D-Fructose 1-phosphate <=> Dihydroxyacetone phosphate + D-Glyceraldehyde in the cytosol. D-Fructose 1-Phosphate D-Glyceraldehyde-3-Phosphate-Lyase (EC 4.1.2.13), encoded by HMPREF9617_RS00255. Rhea 30854; KEGG R02568; MetaNetX MNXR99460.
- ATP + D-Glyceraldehyde => ADP + Glyceraldehyde 3-phosphate + H+ in the cytosol. Triokinase (EC 2.7.1.28), encoded by HMPREF9617_RS11985 or HMPREF9617_RS05360 or HMPREF9617_RS07470 or HMPREF9617_RS05400 or HMPREF9617_RS06190 or HMPREF9617_RS06495 or HMPREF9617_RS08390 or HMPREF9617_RS06485 or HMPREF9617_RS12895 or HMPREF9617_RS02010 or HMPREF9617_RS01545 or HMPREF9617_RS07660 or WP_075261213.1 or HMPREF9617_RS04690 or HMPREF9617_RS12265. KEGG R01059; MetaNetX MNXR104940.
- D-glucose <=> D-Fructose in the cytosol. xylose isomerase (EC 5.3.1.5), encoded by WP_002516362.1 or HMPREF9617_RS10150. MetaNetX MNXR93649.
- ATP + Erythritol <=> ADP + D-Erythritol 4-phosphate in the cytosol. ATP:erythritol 4-phosphotransferase, encoded by WP_002519763.1 or HMPREF9617_RS01985.
- beta-D-fructofuranose 2,6-bisphosphate(4-) + H2O => D-Fructose 6-phosphate + phosphate in the cytosol. Fructose-2, 6-Bisphosphate 2-Phosphatase (EC 3.1.3.46), encoded by HMPREF9617_RS10325 or HMPREF9617_RS10320 or HMPREF9617_RS10315. KEGG R02731; MetaNetX MNXR99466.
- L-fucose <=> L-fuculose in the cytosol. L-fucose isomerase (EC 5.3.1.25), encoded by HMPREF9617_RS03760 or WP_015588689.1 or HMPREF9617_RS03765. MetaNetX MNXR2192.
- ATP + L-fucose => ADP + L-Fucose 1-phosphate + H+ in the cytosol. Fucokinase (EC 2.7.1.52), encoded by HMPREF9617_RS01005 or WP_002517521.1. MetaNetX MNXR99595.
- GTP + H+ + D-Mannose 1-phosphate => GDP-alpha-D-mannose(2-) + Diphosphate in the cytosol. mannose-1-phosphate guanylyltransferase (EC 2.7.7.13), encoded by (WP_002516532.1 or HMPREF9617_RS09950) or (HMPREF9617_RS09950 or WP_002516532.1). Rhea 15232; KEGG R00885; MetaNetX MNXR101375.
- D-Mannitol + NAD+ <=> H+ + D-Mannose + NADH in the cytosol. mannitol:NAD+ 1-oxidoreductase, encoded by WP_002518532.1.
- ATP + D-Mannose => ADP + H+ + D-Mannose 6-phosphate in the cytosol. Hexokinase (D-Mannose:ATP) (EC 2.7.1.1, 2.7.1.7), no gene assigned. Rhea 11031; KEGG R01326; MetaNetX MNXR95795.
- D-Mannose 1-phosphate <=> D-Mannose 6-phosphate in the cytosol. Phosphomannomutase (EC 5.4.2.8), encoded by WP_002516528.1. Rhea 11143; KEGG R01818; MetaNetX MNXR101729.
- NAD+ + D-glucitol => D-Fructose + H+ + NADH in the cytosol. D-Sorbitol Dehydrogenase (D-Fructose Producing) (EC 1.1.1.14, 1.1.1.15), encoded by HMPREF9617_RS06260. KEGG R00875; MetaNetX MNXR104283.
- H2O + NAD+ + Salicylaldehyde <=> 2 H+ + NADH + Salicylic acid, o-Hydroxybenzoic acid in the cytosol. salicylaldehyde:NAD+ oxidoreductase, encoded by HMPREF9617_RS08740 or WP_032500468.1.

Genes: WP_002520522.1, HMPREF9617_RS01660, WP_002519790.1, WP_002516803.1, HMPREF9617_RS04805, WP_032496928.1, WP_002519763.1, HMPREF9617_RS01985, HMPREF9617_RS00255, HMPREF9617_RS10325, HMPREF9617_RS10320, HMPREF9617_RS10315, HMPREF9617_RS03760, WP_015588689.1, HMPREF9617_RS03765, HMPREF9617_RS01005, WP_002517521.1, HMPREF9617_RS00510, WP_002516532.1, HMPREF9617_RS09950, HMPREF9617_RS09320, HMPREF9617_RS00005, HMPREF9617_RS01705, WP_002520050.1, WP_002515893.1, WP_002518532.1, WP_002516528.1, HMPREF9617_RS06260, HMPREF9617_RS08740, WP_032500468.1, HMPREF9617_RS11985, HMPREF9617_RS05360, HMPREF9617_RS07470, HMPREF9617_RS05400, HMPREF9617_RS06190, HMPREF9617_RS06495, HMPREF9617_RS08390, HMPREF9617_RS06485, HMPREF9617_RS12895, HMPREF9617_RS02010, HMPREF9617_RS01545, HMPREF9617_RS07660, WP_075261213.1, HMPREF9617_RS04690, HMPREF9617_RS12265, WP_002516362.1, HMPREF9617_RS10150